UDP-N-acetylmuramoyl-pentapeptide biosynthesis II (lysine-containing) in an organism or community that the file does not name
Subsystem of MGYG000317366.gff (ParkinsonLab/ChickenGIT_modeling), a genome-scale metabolic model of an organism or community that the file does not name. It holds 10 reactions and 10 genes.

- L-Glutamate <=> D-Glutamate in the cytosol. glutamate racemase (EC 5.1.1.3), encoded by MGYG000317366_5_27377_28159.
- ATP + D-Glutamate + UDP-N-acetylmuramoyl-L-alanine => Phosphate + H+ + ADP + UDP-N-acetylmuramoyl-L-alanyl-D-glutamate in the cytosol. UDP-N-acetylmuramoyl-L-alanine:D-glutamate ligase(ADP-forming) (EC 6.3.2.9), encoded by MGYG000317366_2_50411_51784.
- ATP + UDP-N-acetylmuramoyl-L-alanyl-D-glutamate + L-Lysine => Phosphate + H+ + ADP + UDP-N-acetylmuramoyl-L-alanyl-D-glutamyl-L-lysine in the cytosol. UDP-N-acetylmuramoyl-L-alanyl-D-glutamate:L-lysine gamma-ligase (ADP-forming) (EC 6.3.2.7), encoded by MGYG000317366_17_2651_4099 or MGYG000317366_1_21820_20396.
- ATP + Ala-Ala + UDP-N-acetylmuramoyl-L-alanyl-D-glutamyl-L-lysine => Phosphate + H+ + ADP + UDP-N-acetylmuramoyl-L-alanyl-D-glutamyl-L-lysyl-D-alanyl-D-alanine in the cytosol. UDP-N-acetylmuramoyl-L-alanyl-D-glutamyl-L-lysine:alanyl-D-alanine ligase (ADP-forming) (EC 6.3.2.10), encoded by MGYG000317366_27_8958_7618.
- Phosphoenolpyruvate + UDP-N-acetylglucosamine => Phosphate + UDP-N-acetylglucosamine enolpyruvate in the cytosol. Phosphoenolpyruvate:UDP-N-acetyl-D-glucosamine 1-carboxyvinyl-transferase (EC 2.5.1.7), encoded by MGYG000317366_14_10602_9382 or MGYG000317366_33_4664_5917.
- H+ + NADH + UDP-N-acetylglucosamine enolpyruvate => NAD + UDP-MurNAc in the cytosol. UDP-N-acetylmuramate:NADP+ oxidoreductase (EC 1.3.1.98, 1.1.1.158), encoded by MGYG000317366_7_4104_5069.
- ATP + L-Alanine + UDP-MurNAc => Phosphate + H+ + ADP + UDP-N-acetylmuramoyl-L-alanine in the cytosol. UDP-N-acetylmuramate:L-alanine ligase (ADP-forming) (EC 6.3.2.8), encoded by MGYG000317366_35_666_2015.
- H+ + NADPH + UDP-N-acetylglucosamine enolpyruvate => NADP + UDP-MurNAc in the cytosol. UDP-N-acetylmuramate:NADP+ oxidoreductase (EC 1.3.1.98, 1.1.1.158), encoded by MGYG000317366_7_4104_5069.
- ATP + 2 D-Alanine => Phosphate + H+ + ADP + Ala-Ala in the cytosol. D-AlanineD-Alanine ligase (ADP-forming) (EC 6.3.2.4), encoded by MGYG000317366_27_7566_6457.
- ATP + Ala-Ala + UDP-N-acetylmuramoyl-L-alanyl-D-gamma-glutamyl-meso-2-6-diaminopimelate => Phosphate + H+ + ADP + UDP-N-acetylmuramoyl-L-alanyl-D-glutamyl-6-carboxy-L-lysyl-D-alanyl- D-alanine in the cytosol. UDP-N-acetylmuramoyl-L-alanyl-D-glutamyl-meso-2,6-diaminoheptanedioate:D-alanyl-D-alanine ligase(ADP-forming) (EC 6.3.2.10), encoded by MGYG000317366_27_8958_7618.